Purine metabolism (De novo) in an organism or community that the file does not name
Subsystem of SRR9206317.asm1 (Gibbons-Lab/2021_microbiome_course_data), a genome-scale metabolic model of an organism or community that the file does not name. It holds 3 reactions and 4 genes.
The model file names no subsystems; reactions are grouped by the subsystem or pathway that their identifiers have in BiGG, VMH, KEGG or MetaCyc, so a group may be only a fragment of its pathway.

- ATP + Glycine + 5-Phospho-beta-D-ribosylamine <=> ADP + N1-(5-Phospho-D-ribosyl)glycinamide + H+ + Phosphate in the cytosol. Phosphoribosylamine---glycine ligase (EC 6.3.4.13), encoded by k141_12_21.
- ATP + 2-(Formamido)-N1-(5-phospho-D-ribosyl)acetamidine => ADP + 5-amino-1-(5-phospho-D-ribosyl)imidazole + Phosphate + H+ in the cytosol. Phosphoribosylformylglycinamidine cyclo-ligase (EC 6.3.3.1), encoded by k141_12_18.
- 5-amino-1-(5-phospho-D-ribosyl)imidazole + ATP + CO2 + H2O => 5-amino-1-(5-phospho-D-ribosyl)imidazole-4-carboxylate + ADP + 2 H+ + Phosphate in the cytosol. Phosphoribosylaminoimidazole carboxylase  ATP dependent, encoded by k141_12_13 and k141_12_14.